One subsystem of AGORA2 Escherichia coli 2845650, a genome-scale metabolic model of Escherichia coli 2845650, version 2.01: 6 reactions and 8 genes.

- L-Carnitinyl-CoA <-> crotonobetainyl-CoA + H2O in the cytosol. Carnityl-CoA dehydratse (EC 4.2.1.149), encoded by WP_001295419.1 or EC2845650_RS01320. MetaNetX MNXR20191.
- 2,3-Dihydroxybenzoate + ATP + H+ -> (2,3-Dihydroxybenzoyl)adenylate + Diphosphate in the cytosol. 2,3-dihydroxybenzoate adenylate synthase (EC 2.7.7.58), encoded by EC2845650_RS04060. MetaNetX MNXR1543.
- L-Arginyl-Protein + H2O + H+ <-> Ammonium + Protein L-citrulline in the cytosol. Protein arginine iminohydrolase, encoded by EC2845650_RS03730.
- NADP+ + Protein dithiol <-> H+ + NADPH + Protein disulfide in the cytosol. NADPH protein-disulfide oxidoreductase, encoded by EC2845650_RS24755. MetaNetX MNXR7442.
- ATP + Dephospho-CoA + H+ <-> Adenine + 2-(5-triphosphoribosyl)-3-dephospho-CoA in the cytosol. triphosphoribosyl-dephospho-CoA synthase, encoded by WP_001295473.1 or EC2845650_RS15505.
- H2O + Peptide-L-methionine + Oxidized thioredoxin <-> Peptide-L-methionine (R)-S-oxide + Reduced thioredoxin in the cytosol. Peptide-methionine thioredoxin-disulfide S-oxidoreductase, encoded by EC2845650_RS11725. MetaNetX MNXR85179.

Genes: WP_001295419.1, EC2845650_RS01320, EC2845650_RS04060, EC2845650_RS03730, EC2845650_RS24755, WP_001295473.1, EC2845650_RS15505, EC2845650_RS11725

Subsystem: Others